One subsystem of Staphylococcus aureus subsp. aureus N315 SEED model (ModelSEED/ProjectNotebooks), a genome-scale metabolic model of Staphylococcus aureus subsp. aureus N315: 4 reactions and 5 genes.

reaction | equation | compartment | EC | gene rule | PMID
Lactose 6-phosphate 6-phosphogalactohydrolase | H2O + Lactose-6-phosphate <=> beta-D-Glucose + 6-Phospho-D-galactose | cytosol | 3.2.1.85 | peg.2064 | -
alpha-D-Glucose 1-epimerase | D-Glucose <=> beta-D-Glucose | cytosol | 5.1.3.3 | peg.2213 | -
D-Galactose 6-phosphate ketol-isomerase | 6-Phospho-D-galactose <=> D-Tagatose 6-phosphate | cytosol | 5.3.1.26 | peg.2069 and peg.2070 | -
D-Tagatose 1,6-bisphosphate triosephosphate lyase | D-Tagatose 1,6-biphosphate <=> Glycerone-phosphate + Glyceraldehyde3-phosphate | cytosol | 4.1.2.40 | peg.2067 | -

Subsystem: Lactose and Galactose Uptake and Utilization